Path2Models BMID000000140963: Pyrimidine metabolism
Organism: Phytoplasma australiense
38 reactions and 52 genes.
The model assigns no subsystems; reactions are grouped by the KEGG pathway of their KEGG reaction, so a group may be only a fragment of its pathway. Arrows are two-way because the pipeline did not curate directions.

1. 2'-Deoxyuridine 5'-diphosphate:oxidized-thioredoxin 2'-oxidoreductase (MNXR55892_i), EC 1.17.4.1
   thioredoxin + UDP ⇌ thioredoxin disulfide + H2O + dUDP  (intracellular)
   Genes: PAa_0056 or PAa_0112 or MetaCyc_GJ8P_64_MONOMER
   KEGG R02018

2. ATP:dUMP phosphotransferase (MNXR56041_i), EC 2.7.4.14, 2.7.4.22, 2.7.4.25, 2.7.4.4, 2.7.4.9, 2.7.4.-
   dUDP + ADP ⇌ dUMP + ATP  (intracellular)
   Genes: PAa_0039 or PAa_0071 or PAa_0169 or PAa_0195 or PAa_0304 or PAa_0365 or PAa_0373 or PAa_0735 or PAa_0807
   KEGG R02098

3. dUTP nucleotidohydrolase (MNXR1816_i), EC 3.6.1.19, 3.6.1.23
   H2O + dUTP(3-) ⇌ H(+) + diphosphate(3-) + dUMP  (intracellular)
   Genes: PAa_0520 or MetaCyc_GJ8P_528_MONOMER
   KEGG R02100

4. ATP:deoxyuridine 5'-phosphotransferase (MNXR1812_i), EC 2.7.1.21, 2.7.1.76
   H(+) + dUMP + ADP ⇌ ATP + 2'-deoxyuridine  (intracellular)
   Genes: PAa_0713 or MetaCyc_GJ8P_732_MONOMER
   KEGG R02099

5. deoxyuridine:orthophosphate 2-deoxy-D-ribosyltransferase (MNXR1813_i), EC 2.4.2.1, 2.4.2.2, 2.4.2.23, 2.4.2.4
   2'-deoxyuridine + phosphate ⇌ uracil + 2-deoxy-alpha-D-ribose 1-phosphate(2-)  (intracellular)
   KEGG R02484

6. thymidine:phosphate deoxy-alpha-D-ribosyltransferase (MNXR5093_i), EC 2.4.2.2, 2.4.2.4
   thymidine + phosphate ⇌ thymine + 2-deoxy-alpha-D-ribose 1-phosphate(2-)  (intracellular)
   KEGG R01570

7. Cytosine aminohydrolase (MNXR1306_i), EC 3.5.4.1
   H(+) + H2O + cytosine ⇌ NH4(+) + uracil  (intracellular)
   KEGG R00974

8. UTP:ammonia ligase (ADP-forming) (MNXR1317_i), EC 6.3.4.2
   2 H(+) + CTP(3-) + ADP + phosphate ⇌ UTP (3-) + NH4(+) + ATP  (intracellular)
   Genes: PAa_0628
   KEGG R00571

9. dCTP aminohydrolase (MNXR1475_i), EC 3.5.4.13, 3.5.4.14
   H(+) + H2O + dCTP(3-) ⇌ NH4(+) + dUTP(3-)  (intracellular)
   KEGG R02325

10. ATP:dUDP phosphotransferase (MNXR55763_i), EC 2.7.4.6
   H(+) + ATP + dUDP ⇌ dUTP(3-) + ADP  (intracellular)
   KEGG R02331

11. Deoxycytidine aminohydrolase (MNXR1478_i), EC 3.5.4.14, 3.5.4.5
   H(+) + H2O + 2'-deoxycytidine ⇌ NH4(+) + 2'-deoxyuridine  (intracellular)
   KEGG R02485

12. dCMP aminohydrolase (MNXR1461_i), EC 3.5.4.12, 3.5.4.14
   H(+) + H2O + dCMP(2-) ⇌ NH4(+) + dUMP  (intracellular)
   Genes: MetaCyc_GJ8P_731_MONOMER
   KEGG R01663

13. 5,10-Methylenetetrahydrofolate:dUMP C-methyltransferase (MNXR5095_i), EC 2.1.1.45
   (6R)-5,10-methylenetetrahydrofolate + dUMP ⇌ dTMP + dihydrofolate(2-)  (intracellular)
   Genes: PAa_0084 or MetaCyc_GJ8P_92_MONOMER
   KEGG R02101

14. ATP:dTMP phosphotransferase (MNXR55303_i), EC 2.7.4.12, 2.7.4.9
   dTDP + ADP ⇌ dTMP + ATP  (intracellular)
   Genes: PAa_0039 or PAa_0071 or PAa_0169 or PAa_0195 or PAa_0304 or PAa_0365 or PAa_0373 or PAa_0735 or PAa_0807 or MetaCyc_GJ8P_79_MONOMER or MetaCyc_GJ8P_204_MONOMER or MetaCyc_GJ8P_236_MONOMER or MetaCyc_GJ8P_313_MONOMER or MetaCyc_GJ8P_333_MONOMER or MetaCyc_GJ8P_374_MONOMER or MetaCyc_GJ8P_382_MONOMER or MetaCyc_GJ8P_433_MONOMER or MetaCyc_GJ8P_439_MONOMER or MetaCyc_GJ8P_754_MONOMER or MetaCyc_GJ8P_826_MONOMER or MetaCyc_GJ8P_47_MONOMER or MetaCyc_GJ8P_178_MONOMER
   KEGG R02094

15. ATP:thymidine 5'-phosphotransferase (MNXR5091_i), EC 2.7.1.21
   H(+) + dTMP + ADP ⇌ ATP + thymidine  (intracellular)
   Genes: PAa_0713 or MetaCyc_GJ8P_732_MONOMER
   KEGG R01567

16. Cytidine aminohydrolase (MNXR1374_i), EC 3.5.4.5
   H(+) + H2O + cytidine ⇌ NH4(+) + uridine  (intracellular)
   Genes: MetaCyc_GJ8P_731_MONOMER
   KEGG R01878

17. GTP:uridine 5'-phosphotransferase (MNXR56043_i), EC 2.7.1.48
   H(+) + uridine + GTP ⇌ H(+) + GDP(2-) + UMP(2-)  (intracellular)
   KEGG R00968

18. GTP:cytidine 5'-phosphotransferase (MNXR55181_i), EC 2.7.1.-, 2.7.1.48
   H(+) + cytidine + GTP ⇌ H(+) + GDP(2-) + CMP  (intracellular)
   KEGG R00517

19. ATP:UMP phosphotransferase (MNXR56029_i), EC 2.7.4.14, 2.7.4.22, 2.7.4.25, 2.7.4.4
   UDP + ADP ⇌ ATP + UMP(2-)  (intracellular)
   Genes: PAa_0517 or PAa_0781 or MetaCyc_GJ8P_525_MONOMER or MetaCyc_GJ8P_800_MONOMER
   KEGG R00158

20. ATP:uridine 5'-phosphotransferase (MNXR5306_i), EC 2.7.1.48
   H(+) + ADP + UMP(2-) ⇌ uridine + ATP  (intracellular)
   KEGG R00964

21. Uridine:phosphate alpha-D-ribosyltransferase (MNXR4548_i), EC 2.4.2.2, 2.4.2.3
   uridine + phosphate ⇌ uracil + alpha-D-ribose 1-phosphate(2-)  (intracellular)
   KEGG R01876

22. UMP:diphosphate phospho-alpha-D-ribosyltransferase (MNXR56037_i), EC 2.4.2.9
   uracil + 5-phosphoribosyl diphosphate ⇌ diphosphate(3-) + UMP(2-)  (intracellular)
   KEGG R00966

23. UTP:RNA uridylyltransferase (MNXR59158_i), EC 2.7.7.48, 2.7.7.52, 2.7.7.6
   diphosphate(3-) + A 3'-phosphopolynucleotide ⇌ UTP (3-) + A 3'-phosphopolynucleotide  (intracellular)
   Genes: PAa_0106 or PAa_0560 or PAa_0625 or PAa_0664 or PAa_0665
   KEGG R00443

24. polyribonucleotide:phosphate uridylyltransferase (MNXR59153_i), EC 2.7.7.8
   UDP + A 3'-phosphopolynucleotide ⇌ A 3'-phosphopolynucleotide + phosphate  (intracellular)
   Genes: PAa_0674
   KEGG R00438

25. CTP:RNA cytidylyltransferase (DNA-directed) (MNXR59157_i), EC 2.7.7.48, 2.7.7.6
   A 3'-phosphopolynucleotide + CTP(3-) ⇌ diphosphate(3-) + A 3'-phosphopolynucleotide  (intracellular)
   Genes: PAa_0106 or PAa_0560 or PAa_0625 or PAa_0664 or PAa_0665
   KEGG R00442

26. polyribonucleotide:phosphate cytidylyltransferase (MNXR59155_i), EC 2.7.7.8
   CDP + A 3'-phosphopolynucleotide ⇌ A 3'-phosphopolynucleotide + phosphate  (intracellular)
   Genes: PAa_0674
   KEGG R00440

27. Deoxycytidine triphosphate:DNA deoxynucleotidyltransferase (DNA-directed) (MNXR14584_i), EC 2.7.7.7
   diphosphate(3-) + DNA ⇌ dCTP(3-) + DNA  (intracellular)
   Genes: PAa_0002 or PAa_0145 or PAa_0168 or PAa_0535 or PAa_0541 or PAa_0623 or PAa_0824
   KEGG R00377

28. ATP:dCDP phosphotransferase (MNXR55764_i), EC 2.7.4.6
   H(+) + ATP + dCDP ⇌ dCTP(3-) + ADP  (intracellular)
   KEGG R02326

29. deoxythymidine triphosphate:DNA deoxynucleotidyltransferase (DNA-directed) (MNXR14585_i), EC 2.7.7.7
   diphosphate(3-) + DNA ⇌ dTTP(3-) + DNA  (intracellular)
   Genes: PAa_0002 or PAa_0145 or PAa_0168 or PAa_0535 or PAa_0541 or PAa_0623 or PAa_0824
   KEGG R00378

30. ATP:dTDP phosphotransferase (MNXR55761_i), EC 2.7.4.6
   H(+) + dTDP + ATP ⇌ dTTP(3-) + ADP  (intracellular)
   KEGG R02093

31. UTP:L-glutamine amido-ligase (ADP-forming) (MNXR32700_i), EC 6.3.4.2
   2 H(+) + CTP(3-) + ADP + L-glutamate + phosphate ⇌ UTP (3-) + H2O + ATP + L-glutamine zwitterion  (intracellular)
   Genes: PAa_0628 or MetaCyc_GJ8P_637_MONOMER
   KEGG R00573

32. ATP:UDP phosphotransferase (MNXR55759_i), EC 2.7.4.6
   H(+) + UDP + ATP ⇌ UTP (3-) + ADP  (intracellular)
   KEGG R00156

33. 2'-Deoxycytidine diphosphate:oxidized-thioredoxin 2'-oxidoreductase (MNXR55890_i), EC 1.17.4.1
   thioredoxin + CDP ⇌ thioredoxin disulfide + H2O + dCDP  (intracellular)
   Genes: PAa_0056 or PAa_0112 or MetaCyc_GJ8P_64_MONOMER or MetaCyc_GJ8P_120_MONOMER
   KEGG R02024

34. ATP:dCMP phosphotransferase (MNXR55188_i), EC 2.7.4.14, 2.7.4.25, 2.7.4.-
   dCDP + ADP ⇌ dCMP(2-) + ATP  (intracellular)
   Genes: PAa_0781 or MetaCyc_GJ8P_800_MONOMER
   KEGG R01665

35. dCDP nucleotidohydrolase (MNXR55753_i), EC 3.6.1.12, 3.6.1.15, 3.6.1.19, 3.6.1.6, 3.6.1.9
   H2O + dCDP ⇌ H(+) + dCMP(2-) + phosphate  (intracellular)
   Genes: PAa_0781
   KEGG R01667

36. ATP:CMP phosphotransferase (MNXR55182_i), EC 2.7.4.14, 2.7.4.25, 2.7.4.3
   CDP + ADP ⇌ ATP + CMP  (intracellular)
   Genes: PAa_0781 or MetaCyc_GJ8P_800_MONOMER
   KEGG R00512

37. ATP:CDP phosphotransferase (MNXR55760_i), EC 2.7.4.3, 2.7.4.6
   H(+) + CDP + ATP ⇌ CTP(3-) + ADP  (intracellular)
   KEGG R00570

38. ATP:cytidine 5'-phosphotransferase (MNXR1376_i), EC 2.7.1.-, 2.7.1.48, 2.7.1.76
   H(+) + CMP + ADP ⇌ ATP + cytidine  (intracellular)
   KEGG R00513